Omega-6 fatty acid metabolism in Homo sapiens
Subsystem of MALME_3M (SysBioChalmers/EnzymeConstrained_humanModels), a genome-scale metabolic model of Homo sapiens. It holds 36 reactions and 32 genes.

- H+ + linoleoyl-CoA + NADPH + O2 → gamma-linolenoyl-CoA + 2 H2O + NADP+ in the cytosol. Linoleoyl Coenzyme A, Ferrocytochrome B5:Oxygen Oxidoreductase (6, 7 Cis-Dehydrogenating) (EC 1.14.19.3), encoded by FADS2 or FADS1 or FADS3.
- gamma-linolenoyl-CoA + H+ + malonyl-CoA → 3-oxo-dihomo-gamma-linolenoyl-CoA + CO2 + CoA in the cytosol. HMR_2371 (EC 2.3.1.199), encoded by ELOVL5 or ELOVL1 or ELOVL4 or ELOVL6 or ELOVL2. PMID 10970790.
- 3-oxo-dihomo-gamma-linolenoyl-CoA + H+ + NADPH → 3(S)-hydroxy-dihomo-gamma-linolenoyl-CoA + NADP+ in the cytosol. HMR 2374, no gene assigned.
- 3(S)-hydroxy-dihomo-gamma-linolenoyl-CoA → H2O + trans-2-cis,cis,cis-8,11,14-eicosatetraenoyl-CoA in the cytosol. HMR 2376, no gene assigned.
- H+ + NADPH + trans-2-cis,cis,cis-8,11,14-eicosatetraenoyl-CoA → dihomo-gamma-linolenoyl-CoA + NADP+ in the cytosol. HMR_2378 (EC 1.3.1.93), encoded by TECR. PMID 10970790.
- dihomo-gamma-linolenoyl-CoA + H+ + NADPH + O2 → arachidonyl-CoA + 2 H2O + NADP+ in the cytosol. HMR 2380 (EC 1.14.19.-), encoded by FADS2 or FADS1 or FADS3.
- arachidonyl-CoA + H+ + malonyl-CoA → 3-oxo-docosa-7,10,13,16-all-cis-tetraenoyl-CoA + CO2 + CoA in the cytosol. HMR_2383 (EC 2.3.1.199), encoded by ELOVL5 or ELOVL1 or ELOVL4 or ELOVL6 or ELOVL2. PMID 10970790.
- 3-oxo-docosa-7,10,13,16-all-cis-tetraenoyl-CoA + H+ + NADPH → 3(S)-hydroxy-docosa-7,10,13,16-all-cis-tetraenoyl-CoA + NADP+ in the cytosol. HMR_2387 (EC 1.1.1.330), encoded by HSD17B12. PMID 10970790.
- 3(S)-hydroxy-docosa-7,10,13,16-all-cis-tetraenoyl-CoA → (2E,7Z,10Z,13Z,16Z)-docosapentaenoyl-CoA + H2O in the cytosol. HMR_2389 (EC 4.2.1.134), encoded by HACD3 or HIGD2A or HACD1 or HACD2. PMID 10970790.
- dihomo-gamma-linolenoyl-CoA + H+ + malonyl-CoA → 3-oxo-docosa-cis,cis,cis-10,13,16-trienoyl-CoA + CO2 + CoA in the cytosol. HMR_2415 (EC 2.3.1.199), encoded by ELOVL5 or ELOVL1 or ELOVL4 or ELOVL6 or ELOVL2. PMID 10970790.
- 3-oxo-docosa-cis,cis,cis-10,13,16-trienoyl-CoA + H+ + NADPH → 3(S)-hydroxy-10,13,16-all-cis-docosatrienoyl-CoA + NADP+ in the cytosol. HMR_2417 (EC 1.1.1.330), encoded by HSD17B12. PMID 10970790.
- 3(S)-hydroxy-10,13,16-all-cis-docosatrienoyl-CoA → H2O + trans,cis,cis,cis-2,10,13,16-docosatetraenoyl-CoA in the cytosol. HMR_2419 (EC 4.2.1.134), encoded by HACD3 or HIGD2A or HACD1 or HACD2. PMID 10970790.
- H+ + NADPH + trans,cis,cis,cis-2,10,13,16-docosatetraenoyl-CoA → 10,13,16-docosatrienoyl-CoA + NADP+ in the cytosol. HMR_2421 (EC 1.3.1.93), encoded by TECR. PMID 10970790.
- (7Z,10Z,13Z,16Z)-docosatetraenoyl-CoA + H+ + malonyl-CoA → 3-oxo-tetracosa-9,12,15,18-all-cis-tetraenoyl-CoA + CO2 + CoA in the cytosol. Very-Long-Chain 3-Oxoacyl Coenzyme A Synthase (EC 2.3.1.199), encoded by ELOVL5 or ELOVL1 or ELOVL4 or ELOVL6 or ELOVL2.
- 3-oxo-tetracosa-9,12,15,18-all-cis-tetraenoyl-CoA + H+ + NADPH → 3(S)-hydroxy-tetracosa-12,15,18,21-all-cis-tetraenoyl-CoA + NADP+ in the cytosol. HMR_2397 (EC 1.1.1.330), encoded by HSD17B12. PMID 10970790.
- 3(S)-hydroxy-tetracosa-12,15,18,21-all-cis-tetraenoyl-CoA → 2-trans-9,12,15,18-all-cis-tetracosapentaenoyl-CoA + H2O in the cytosol. HMR_2399 (EC 4.2.1.134), encoded by HACD3 or HIGD2A or HACD1 or HACD2. PMID 10970790.
- 2-trans-9,12,15,18-all-cis-tetracosapentaenoyl-CoA + H+ + NADPH → (9Z,12Z,15Z,18Z)-tetracosatetraenoyl-CoA + NADP+ in the cytosol. HMR_2401 (EC 1.3.1.93), encoded by TECR. PMID 10970790.
- (6Z,9Z,12Z,15Z,18Z)-tetracosapentaenoyl-CoA + O2 → H2O2 + trans-2-all-cis-6,9,12,15,18-tetracosahexaenoyl-CoA in the peroxisome. HMR_2408 (EC 1.3.3.6), encoded by ACOX3 or ACOX1. PMID 11734209.
- H2O + trans-2-all-cis-6,9,12,15,18-tetracosahexaenoyl-CoA → 3(S)-hydroxy-tetracosa-6,9,12,15,18-all-cis-pentaenoyl-CoA in the peroxisome. HMR_2409 (EC 4.2.1.17), encoded by HADHA and EHHADH and ECI1 and ECI2. PMID 11734209.
- 3(S)-hydroxy-tetracosa-6,9,12,15,18-all-cis-pentaenoyl-CoA + NAD+ → 3-oxo-all-cis-6,9,12,15,18-tetracosapentaenoyl-CoA + H+ + NADH in the peroxisome. HMR_2410 (EC 1.1.1.35, 1.1.1.211), encoded by ACAA1 and EHHADH and HSD17B4. PMID 11734209.
- H+ + linoleoyl-CoA + malonyl-CoA → 3-oxoeicosa-cis,cis-11,14-dienoyl-CoA + CO2 + CoA in the cytosol. HMR_2423 (EC 2.3.1.199), encoded by ELOVL5 or ELOVL1 or ELOVL4 or ELOVL6 or ELOVL2. PMID 10970790.
- 3-oxoeicosa-cis,cis-11,14-dienoyl-CoA + H+ + NADPH → (3S)-hydroxy-eicosa-cis,cis-11,14-dienoyl-CoA + NADP+ in the cytosol. HMR_2426 (EC 1.1.1.330), encoded by HSD17B12. PMID 10970790.
- (3S)-hydroxy-eicosa-cis,cis-11,14-dienoyl-CoA → H2O + trans,cis,cis-2,11,14-eicosatrienoyl-CoA in the cytosol. HMR_2428 (EC 4.2.1.134), encoded by HACD3 or HIGD2A or HACD1 or HACD2. PMID 10970790.
- H+ + NADPH + trans,cis,cis-2,11,14-eicosatrienoyl-CoA → (11Z,14Z)-eicosadienoyl-CoA + NADP+ in the cytosol. HMR_2430 (EC 1.3.1.93), encoded by TECR. PMID 10970790.
- (11Z,14Z)-eicosadienoyl-CoA + H+ + malonyl-CoA → 3-oxodocasa-cis,cis-13,16-dienoyl-CoA + CO2 + CoA in the cytosol. Very-Long-Chain 3-Oxoacyl Coenzyme A Synthase (EC 2.3.1.199), encoded by ELOVL5 or ELOVL1 or ELOVL4 or ELOVL6 or ELOVL2. PMID 10970790.
- 3-oxodocasa-cis,cis-13,16-dienoyl-CoA + H+ + NADPH → (3S)-hydroxy-docasa-cis,cis-13,16-dienoyl-CoA + NADP+ in the cytosol. Very-Long-Chain 3-Oxoacyl Coenzyme A Reductase (EC 1.1.1.330), encoded by HSD17B12. PMID 10970790.
- (3S)-hydroxy-docasa-cis,cis-13,16-dienoyl-CoA → H2O + trans,cis,cis-2,13,16-docasatrienoyl-CoA in the cytosol. Very-Long-Chain (3R)-3-Hydroxyacyl Coenzyme A Dehydratase (EC 4.2.1.134), encoded by HACD3 or HIGD2A or HACD1 or HACD2. PMID 10970790.
- H+ + NADPH + trans,cis,cis-2,13,16-docasatrienoyl-CoA → (13Z,16Z)-docosadienoyl-CoA + NADP+ in the cytosol. Very-Long-Chain Enoyl Coenzyme A Reductase (EC 1.3.1.93), encoded by TECR. PMID 10970790.
- FAD + gamma-linolenoyl-CoA → (2E,6Z,9Z,12Z)-octadecatetraenoyl-CoA + FADH2 in the mitochondria. Medium-Chain Acyl Coenzyme A Dehydrogenase (EC 1.3.8.7, 1.3.8.8, 1.3.8.9, 1.3.99.-), encoded by ACADVL or ACADM or ACAD9. PMID 10407780, 7775433.
- (2E,6Z,9Z,12Z)-octadecatetraenoyl-CoA + H2O → 3(S)-hydroxy-(6Z,9Z,12Z)-octadecatrienoyl-CoA in the mitochondria. Enoyl Coenzyme A Hydratase (EC 4.2.1.17), encoded by HADHA and EHHADH and ECHS1. PMID 10407780, 7775433.
- 3(S)-hydroxy-(6Z,9Z,12Z)-octadecatrienoyl-CoA + NAD+ ⇌ 3-oxo-(6Z,9Z,12Z)-octadecatrienoyl-CoA + H+ + NADH in the mitochondria. 3-Hydroxyacyl Coenzyme A Dehydrogenase (EC 1.1.1.35, 1.1.1.211), encoded by HSD17B10 and HADHA and HADH. PMID 10407780, 7775433.
- (4Z,7Z,10Z)-hexadecatrienoyl-CoA + acetyl-CoA ⇌ 3-oxo-(6Z,9Z,12Z)-octadecatrienoyl-CoA + CoA in the mitochondria. Acetyl Coenzyme A C-Acyltransferase (EC 2.3.1.16, 1.1.1.211), encoded by HADHA and HADHB and ACAA2. PMID 10407780, 7775433.
- (4Z,7Z,10Z)-hexadecatrienoyl-CoA + O2 → (2E,4Z,7Z,10Z)-hexadecatetraenoyl-CoA + H2O2 in the mitochondria. Medium-Chain Acyl Coenzyme A Dehydrogenase (EC 1.3.8.7, 1.3.8.8, 1.3.8.9, 1.3.99.-), encoded by ACADVL or ACADM or ACAD9. PMID 10407780, 7775433.
- (2E,4Z,7Z,10Z)-hexadecatetraenoyl-CoA + H+ + NADPH ⇌ (3Z,7Z,10Z)-hexadecatrienoyl-CoA + NADP+ in the mitochondria. 2, 4-Dienoyl Coenzyme A Reductase (NADPH) (EC 1.3.1.34), encoded by DECR1 or DECR2. PMID 10407780, 7775433.
- (3Z,7Z,10Z)-hexadecatrienoyl-CoA → trans,cis,cis-2,7,10-hexadecatrienoyl-CoA in the mitochondria. HMR_3458 (EC 5.3.3.8), encoded by ECI1 or ECI2. PMID 10407780, 7775433.
- (7Z,10Z,13Z,16Z)-docosatetraenoyl-CoA + H+ + NADPH + O2 → (4Z,7Z,10Z,13Z,16Z)-docosapentaenoyl-CoA + 2 H2O + NADP+ in the cytosol. HMR 2393, no gene assigned.